Cardiolipin Biosynthesis CL(18:4(6Z,9Z,12Z,15Z)/18:2(9Z,12Z)/22:6(4Z,7Z,10Z,13Z,16Z,19Z)/20:4(5Z,8Z,11Z,14Z)) (SMP0220017)

Organism: Homo sapiens
Category: Metabolite Pathway / Metabolic

Summary
Cardiolipin (CL) is an important component of the inner mitochondrial membrane where it constitutes about 20% of the total lipid composition. It is essential for the optimal function of numerous enzymes that are involved in mitochondrial energy metabolism (Wikipedia). Cardiolipin biosynthesis occurs mainly in the mitochondria, but there also exists an alternative synthesis route for CDP-diacylglycerol that takes place in the endoplasmic reticulum. This second route may supplement this pathway. All membrane-localized enzymes are coloured dark green in the image. First, dihydroxyacetone phosphate (or glycerone phosphate) from glycolysis is used by the cytosolic enzyme glycerol-3-phosphate dehydrogenase [NAD(+)] to synthesize sn-glycerol 3-phosphate. Second, the mitochondrial outer membrane enzyme glycerol-3-phosphate acyltransferase esterifies an acyl-group to the sn-1 position of sn-glycerol 3-phosphate to form 1-acyl-sn-glycerol 3-phosphate (lysophosphatidic acid or LPA). Third, the enzyme 1-acyl-sn-glycerol-3-phosphate acyltransferase converts LPA into phosphatidic acid (PA or 1,2-diacyl-sn-glycerol 3-phosphate) by esterifying an acyl-group to the sn-2 position of the glycerol backbone. PA is then transferred to the inner mitochondrial membrane to continue cardiolipin synthesis. Fourth, magnesium-dependent phosphatidate cytidylyltransferase catalyzes the conversion of PA into CDP-diacylglycerol. Fifth, CDP-diacylglycerol--glycerol-3-phosphate 3-phosphatidyltransferase synthesizes phosphatidylglycerophosphate (PGP). Sixth, phosphatidylglycerophosphatase and protein-tyrosine phosphatase dephosphorylates PGP to form phosphatidylglycerol (PG). Last, cardiolipin synthase catalyzes the synthesis of cardiolipin by transferring a phosphatidyl group from a second CDP-diacylglycerol to PG. It requires a divalent metal cation cofactor.

Reactions among these elements
1. Dihydroxyacetone phosphate + NADH => Glycerol 3-phosphate + NAD; catalyst: Glycerol-3-phosphate dehydrogenase [NAD(+)], cytoplasmic (GPD1)
2. Stearidonoyl-CoA + Glycerol 3-phosphate => Coenzyme A + LysoPA(18:4(6Z,9Z,12Z,15Z)/0:0); catalyst: Glycerol-3-phosphate acyltransferase (GPAM)

Proteins
Glycerol-3-phosphate dehydrogenase [NAD(+)], cytoplasmic (GPD1, P21695); 1-Acyl-sn-glycerol-3-phosphate acyltransferase epsilon (AGPAT5, Q9NUQ2); Phosphatidate cytidylyltransferase 2 (CDS2, O95674); CDP-diacylglycerol--glycerol-3-phosphate 3-phosphatidyltransferase, mitochondrial (PGS1, Q32NB8); Phosphatidylglycerophosphatase and protein-tyrosine phosphatase 1 (PTPMT1, Q8WUK0); Cardiolipin synthase (CRLS1, Q9UJA2); Glycerol-3-phosphate acyltransferase

Genes in the diagram
GPAM

Metabolites
CDP-DG(22:6(4Z,7Z,10Z,13Z,16Z,19Z)/20:4(5Z,8Z,11Z,14Z)); Coenzyme A; Cytidine monophosphate; Cytidine triphosphate; Dihydroxyacetone phosphate; Glycerol 3-phosphate; Hydrogen Ion; Linoleoyl-CoA; LysoPA(18:4(6Z,9Z,12Z,15Z)/0:0); NAD; NADH; PA(18:4(6Z,9Z,12Z,15Z)/18:2(9Z,12Z)); PG(16:0/16:0); Phosphate; Pyrophosphate; Stearidonoyl-CoA; Water

References
PMID 16678169, PMID 21173190, PMID 22409430, PMID 18238778, PMID 16460752, PMID 24549054, PMID 7772607, PMID 14702039, PMID 17974005